Murein Biosynthesis in an organism or community that the file does not name
Subsystem of CS_bin_14_pep (JianfengLiu1/Biohydrogen_GEMs_iMeta), a genome-scale metabolic model of an organism or community that the file does not name. It holds 10 reactions and 6 genes.
The model file names no subsystems; reactions are grouped by the subsystem or pathway that their identifiers have in BiGG, VMH, KEGG or MetaCyc, so a group may be only a fragment of its pathway.

1. Murein D,D-carboxypeptidase (murein5p3p) (periplasm), EC 3.4.16.4
   H2O + Two linked disacharide pentapeptide and tripeptide murein units (uncrosslinked, middle of chain) -> D-Alanine + Two linked disacharide tetrapeptide and tripeptide murein units (uncrosslinked, middle of chain)  (periplasm)
   Genes: CS_bin_14_GM001351

2. Murein polymerizing transglycosylase
   2 Undecaprenyl-diphospho-N-acetylmuramoyl-(N-acetylglucosamine)-L-ala-D-glu-meso-2,6-diaminopimeloyl-D-ala-D-ala [cytosol] -> 2 H+ [cytosol] + Two linked disacharide pentapeptide murein units (uncrosslinked, middle of chain) [periplasm] + 2 Undecaprenyl diphosphate [cytosol]
   Genes: CS_bin_14_GM000498 or CS_bin_14_GM000581 or (CS_bin_14_GM000550 and CS_bin_14_GM000581) or (CS_bin_14_GM000581 and CS_bin_14_GM001529)

3. Murein crosslinking transpeptidase 1A:(A2pm->D-ala) (periplasm)
   Two linked disacharide pentapeptide murein units (uncrosslinked, middle of chain) -> D-Alanine + Two disacharide linked murein units, pentapeptide crosslinked tetrapeptide (A2pm->D-ala) (middle of chain)  (periplasm)
   Genes: CS_bin_14_GM000196

4. Murein D,D-carboxypeptidase (murein5px4p) (periplasm), EC 3.4.16.4
   H2O + Two disacharide linked murein units, pentapeptide crosslinked tetrapeptide (A2pm->D-ala) (middle of chain) -> D-Alanine + Two disacharide linked murein units, tetrapeptide corsslinked tetrapeptide (A2pm->D-ala) (middle of chain)  (periplasm)
   Genes: CS_bin_14_GM001351

5. Murein crosslinking transpeptidase 1B:(A2pm->A2pm) (periplasm)
   Two linked disacharide pentapeptide murein units (uncrosslinked, middle of chain) -> D-Alanyl-D-alanine + Two disacharide linked murein units, pentapeptide corsslinked tripeptide (A2pm->A2pm) (middle of chain)  (periplasm)
   Genes: CS_bin_14_GM000196

6. Murein D,D-carboxypeptidase (murein5p5p) (periplasm), EC 3.4.16.4
   H2O + Two linked disacharide pentapeptide murein units (uncrosslinked, middle of chain) -> D-Alanine + Two linked disacharide pentapeptide and tetrapeptide murein units (uncrosslinked, middle of chain)  (periplasm)
   Genes: CS_bin_14_GM001351

7. Murein D,D-carboxypeptidase (murein5p4p) (periplasm), EC 3.4.16.4
   H2O + Two linked disacharide pentapeptide and tetrapeptide murein units (uncrosslinked, middle of chain) -> D-Alanine + Two linked disacharide tetrapeptide murein units (uncrosslinked, middle of chain)  (periplasm)
   Genes: CS_bin_14_GM001351

8. Murein polymerizing transglycosylase 2 (three linked units)
   Two linked disacharide pentapeptide murein units (uncrosslinked, middle of chain) [periplasm] + Undecaprenyl-diphospho-N-acetylmuramoyl-(N-acetylglucosamine)-L-ala-D-glu-meso-2,6-diaminopimeloyl-D-ala-D-ala [cytosol] -> H+ [cytosol] + Three linked disacharide pentapeptide murein units (uncrosslinked, middle of chain) [periplasm] + Undecaprenyl diphosphate [cytosol]
   Genes: CS_bin_14_GM000581 or (CS_bin_14_GM000550 and CS_bin_14_GM000581) or (CS_bin_14_GM000581 and CS_bin_14_GM001529)

9. Murein crosslinking transpeptidase 1A:(A2pm->D-ala) (periplasm)
   Three linked disacharide pentapeptide murein units (uncrosslinked, middle of chain) -> 2 D-Alanine + Three disacharide linked murein units (pentapeptide crosslinked tetrapeptide (A2pm->D-ala) tetrapeptide corsslinked tetrapeptide (A2pm->D-ala)) (middle of chain)  (periplasm)
   Genes: CS_bin_14_GM000196

10. Murein D,D-carboxypeptidase (murein5px4px4p) (periplasm), EC 3.4.16.4
   H2O + Three disacharide linked murein units (pentapeptide crosslinked tetrapeptide (A2pm->D-ala) tetrapeptide corsslinked tetrapeptide (A2pm->D-ala)) (middle of chain) -> D-Alanine + Three disacharide linked murein units (tetrapeptide crosslinked tetrapeptide (A2pm->D-ala) & tetrapeptide corsslinked tetrapeptide (A2pm->D-ala)) (middle of chain)  (periplasm)
   Genes: CS_bin_14_GM001351

Genes: CS_bin_14_GM000196, CS_bin_14_GM001351, CS_bin_14_GM000498, CS_bin_14_GM000581, CS_bin_14_GM000550, CS_bin_14_GM001529